Tepidimicrobiaceae_MAG_04__testmultiplegenomes_RAST_fbamodel_SEED_model (TheMEMOLab/SalmonMicrobialGenomeAtlas_SMGA): Propanoate metabolism
Organism: an organism or community that the file does not name
3 reactions and 3 genes.
The model file names no subsystems; reactions are grouped by the subsystem or pathway that their identifiers have in BiGG, VMH, KEGG or MetaCyc, so a group may be only a fragment of its pathway.

1. glycerone phosphate phosphate lyase methylglyoxal forming, EC 4.2.3.3
   Glycerone-phosphate => Phosphate + 2-Oxopropanal  (cytosol_0)
   Genes: Tepidimicrobiaceae_MAG_04__testmultiplegenomes.RAST.CDS.593

2. S methylmalonyl CoA carboxy lyase propanoyl CoA forming, EC 4.1.1.41, 4.1.1.94, 7.2.4.3
   H+ + D-methylmalonyl-CoA => CO2 + Propionyl-CoA  (cytosol_0)
   Genes: Tepidimicrobiaceae_MAG_04__testmultiplegenomes.RAST.CDS.627

3. Propane-1,3-diol:NAD+ 1-oxidoreductase, EC 1.1.1.1, 1.1.1.202
   NADH + H+ + Propanal <=> NAD + Optal  (cytosol_0)
   Genes: Tepidimicrobiaceae_MAG_04__testmultiplegenomes.RAST.CDS.1167